Pathway: Inositol phosphate metabolism - Burkholderia mallei 23344
KEGG pathway bmal00562
Organism: Burkholderia mallei 23344 (Prokaryotes > Bacteria > Betaproteobacteria > Burkholderia)
The steps and any description are KEGG's general ones. This genome's genes are matched to them by orthology.
Class: Metabolism > Carbohydrate metabolism

[Reactions]
* 1D-myo-Inositol 3-phosphate => myo-Inositol. 1D-myo-Inositol 3-phosphate + H2O <=> myo-Inositol + Orthophosphate (R01187, EC 3.1.3.25). Catalysed by myo-inositol-1(or 4)-monophosphatase: DM55_306.
* 1-Phosphatidyl-D-myo-inositol => Inositol 1-phosphate. 1-Phosphatidyl-D-myo-inositol + H2O <=> Inositol 1-phosphate + 1,2-Diacyl-sn-glycerol (R03332, EC 3.1.4.3). Catalysed by phospholipase C: DM55_3118, DM55_3622, DM55_4519, DM55_4813.
* Inositol 1-phosphate => myo-Inositol. Inositol 1-phosphate + H2O <=> myo-Inositol + Orthophosphate (R01185, EC 3.1.3.25). Catalysed by myo-inositol-1(or 4)-monophosphatase: DM55_306.
* myo-Inositol <=> 2,4,6/3,5-Pentahydroxycyclohexanone. myo-Inositol + NAD+ <=> 2,4,6/3,5-Pentahydroxycyclohexanone + NADH + H+ (R01183, EC 1.1.1.18). Catalysed by myo-inositol 2-dehydrogenase / D-chiro-inositol 1-dehydrogenase: DM55_2135, DM55_2136.
* 2,4,6/3,5-Pentahydroxycyclohexanone <=> 3D-3,5/4-Trihydroxycyclohexane-1,2-dione. 2,4,6/3,5-Pentahydroxycyclohexanone <=> 3D-3,5/4-Trihydroxycyclohexane-1,2-dione + H2O (R02782, EC 4.2.1.44). Catalysed by inosose dehydratase: DM55_2128.
* 3D-3,5/4-Trihydroxycyclohexane-1,2-dione => 5-Deoxy-D-glucuronate. 3D-3,5/4-Trihydroxycyclohexane-1,2-dione + H2O <=> 5-Deoxy-D-glucuronate (R08603, EC 3.7.1.22). Catalysed by 3D-(3,5/4)-trihydroxycyclohexane-1,2-dione acylhydrolase (decyclizing): DM55_2129.
* 5-Deoxy-D-glucuronate <=> 2-Deoxy-5-keto-D-gluconic acid (R08503, EC 5.3.1.30). Catalysed by 5-deoxy-glucuronate isomerase: DM55_2127.
* 2-Deoxy-5-keto-D-gluconic acid => 2-Deoxy-5-keto-D-gluconic acid 6-phosphate. 2-Deoxy-5-keto-D-gluconic acid + ATP <=> 2-Deoxy-5-keto-D-gluconic acid 6-phosphate + ADP (R05661, EC 2.7.1.92). Catalysed by 5-dehydro-2-deoxygluconokinase: DM55_2130.
* 3-Oxopropanoate => Acetyl-CoA. 3-Oxopropanoate + CoA + NAD+ <=> Acetyl-CoA + CO2 + NADH + H+ (R00705, EC 1.2.1.18, 1.2.1.27). Catalysed by malonate-semialdehyde dehydrogenase (acetylating) / methylmalonate-semialdehyde dehydrogenase: mmsA (DM55_4451), mmsA (DM55_967).
* 3-Oxopropanoate => Acetyl-CoA. 3-Oxopropanoate + CoA + NADP+ <=> Acetyl-CoA + CO2 + NADPH + H+ (R00706, EC 1.2.1.18). Catalysed by malonate-semialdehyde dehydrogenase (acetylating) / methylmalonate-semialdehyde dehydrogenase: mmsA.
* Glycerone phosphate => D-Glyceraldehyde 3-phosphate. D-Glyceraldehyde 3-phosphate <=> Glycerone phosphate (R01015, EC 5.3.1.1). Catalysed by triosephosphate isomerase (TIM): tpiA (DM55_2604).
* myo-Inositol 4-phosphate => myo-Inositol. myo-Inositol 4-phosphate + H2O <=> myo-Inositol + Orthophosphate (R01186, EC 3.1.3.25). Catalysed by myo-inositol-1(or 4)-monophosphatase: DM55_306.
* 1D-chiro-Inositol <=> 1-Keto-D-chiro-inositol. 1D-chiro-Inositol + NAD+ <=> 1-Keto-D-chiro-inositol + NADH + H+ (R09951, EC 1.1.1.369). Catalysed by myo-inositol 2-dehydrogenase / D-chiro-inositol 1-dehydrogenase: DM55_2135, DM55_2136.
